# Cardiolipin Biosynthesis CL(i-12:0/18:2(9Z,11Z)/a-17:0/a-15:0)[rac] (SMP0353550)

Organism: Homo sapiens
Category: Metabolite Pathway / Metabolic

## Summary
Cardiolipin (CL) is an important component of the inner mitochondrial membrane where it constitutes about 20% of the total lipid composition. It is essential for the optimal function of numerous enzymes that are involved in mitochondrial energy metabolism (Wikipedia). Cardiolipin biosynthesis occurs mainly in the mitochondria, but there also exists an alternative synthesis route for CDP-diacylglycerol that takes place in the endoplasmic reticulum. This second route may supplement this pathway. All membrane-localized enzymes are coloured dark green in the image. First, dihydroxyacetone phosphate (or glycerone phosphate) from glycolysis is used by the cytosolic enzyme glycerol-3-phosphate dehydrogenase [NAD(+)] to synthesize sn-glycerol 3-phosphate. Second, the mitochondrial outer membrane enzyme glycerol-3-phosphate acyltransferase esterifies an acyl-group to the sn-1 position of sn-glycerol 3-phosphate to form 1-acyl-sn-glycerol 3-phosphate (lysophosphatidic acid or LPA). Third, the enzyme 1-acyl-sn-glycerol-3-phosphate acyltransferase converts LPA into phosphatidic acid (PA or 1,2-diacyl-sn-glycerol 3-phosphate) by esterifying an acyl-group to the sn-2 position of the glycerol backbone. PA is then transferred to the inner mitochondrial membrane to continue cardiolipin synthesis. Fourth, magnesium-dependent phosphatidate cytidylyltransferase catalyzes the conversion of PA into CDP-diacylglycerol. Fifth, CDP-diacylglycerol--glycerol-3-phosphate 3-phosphatidyltransferase synthesizes phosphatidylglycerophosphate (PGP). Sixth, phosphatidylglycerophosphatase and protein-tyrosine phosphatase dephosphorylates PGP to form phosphatidylglycerol (PG). Last, cardiolipin synthase catalyzes the synthesis of cardiolipin by transferring a phosphatidyl group from a second CDP-diacylglycerol to PG. It requires a divalent metal cation cofactor.

## Reactions among these elements
1. Dihydroxyacetone phosphate + NADH => Glycerol 3-phosphate + NAD; catalyst: Glycerol-3-phosphate dehydrogenase [NAD(+)], cytoplasmic (GPD1)
2. Isododecanoyl-CoA + Glycerol 3-phosphate => Coenzyme A + LysoPA(i-12:0/0:0); catalyst: Glycerol-3-phosphate acyltransferase (GPAM)
3. LysoPA(i-12:0/0:0) + (9Z,11Z)-Octadecadienoyl-CoA => PA(i-12:0/18:2(9Z,11Z)) + Coenzyme A; catalyst: 1-Acyl-sn-glycerol-3-phosphate acyltransferase epsilon (AGPAT5)
4. Cytidine triphosphate + PA(i-12:0/18:2(9Z,11Z)) => Pyrophosphate + CDP-DG(i-12:0/18:2(9Z,11Z)); catalyst: Phosphatidate cytidylyltransferase 2 (CDS2)
5. CDP-DG(i-12:0/18:2(9Z,11Z)) + Glycerol 3-phosphate => PGP(i-12:0/18:2(9Z,11Z)) + Cytidine monophosphate; catalyst: CDP-diacylglycerol--glycerol-3-phosphate 3-phosphatidyltransferase, mitochondrial (PGS1)

## Proteins
Glycerol-3-phosphate dehydrogenase [NAD(+)], cytoplasmic (GPD1, P21695); 1-Acyl-sn-glycerol-3-phosphate acyltransferase epsilon (AGPAT5, Q9NUQ2); Phosphatidate cytidylyltransferase 2 (CDS2, O95674); CDP-diacylglycerol--glycerol-3-phosphate 3-phosphatidyltransferase, mitochondrial (PGS1, Q32NB8); Phosphatidylglycerophosphatase and protein-tyrosine phosphatase 1 (PTPMT1, Q8WUK0); Cardiolipin synthase (CRLS1, Q9UJA2); Glycerol-3-phosphate acyltransferase

## Genes in the diagram
GPAM

## Metabolites
(9Z,11Z)-Octadecadienoyl-CoA; CDP-DG(a-17:0/a-15:0); CDP-DG(i-12:0/18:2(9Z,11Z)); Coenzyme A; Cytidine monophosphate; Cytidine triphosphate; Dihydroxyacetone phosphate; Glycerol 3-phosphate; Hydrogen Ion; Isododecanoyl-CoA; LysoPA(i-12:0/0:0); NAD; NADH; PA(i-12:0/18:2(9Z,11Z)); PG(16:0/16:0); PGP(i-12:0/18:2(9Z,11Z)); Phosphate; Pyrophosphate; Water

## References
PMID 16678169, PMID 21173190, PMID 22409430, PMID 16460752, PMID 24549054, PMID 7772607, PMID 14702039, PMID 17974005